PWY-8189 in an organism or community that the file does not name
Subsystem of B_wexlerae (DriesClose/Validation-PaRMMoSaHN), a genome-scale metabolic model of an organism or community that the file does not name. It holds 4 reactions and 2 genes.

1. L-Alanine:2-oxoglutarate aminotransferase (rxn00191_c0), EC 2.6.1.2
   2-Oxoglutarate + L-Alanine <-> Pyruvate + L-Glutamate  (cytosol)
   Genes: KMAKEL_08250

2. pyruvate ferredoxin oxidoreductase (rxn05938_c0), EC 1.2.7.1, 1.2.7.2
   H+ + CO2 + Acetyl-CoA + 2 Reducedferredoxin <-> Pyruvate + CoA + 2 Oxidizedferredoxin  (cytosol)

3. PDH2 (rxn10951_c0), EC 1.2.7.1, 1.2.7.2
   2 H+ + Pyruvate + FMN + CoA -> CO2 + Acetyl-CoA + FMNH2  (cytosol)

4. 2-oxobutanoate:ferredoxin 2-oxidoreductase (CoA-propionylating) (rxn05940_c0), EC 1.2.7.1, 1.2.7.2
   CoA + 2-Oxobutyrate + 2 Oxidizedferredoxin -> H+ + CO2 + Propionyl-CoA + 2 Reducedferredoxin  (cytosol)
   Genes: KMAKEL_18900

Genes: KMAKEL_08250, KMAKEL_18900